Fatty acid biosynthesis in Ruthenibacterium lactatiformans (metagenomic species pangenome msp_0172)
Subsystem of Gut microbiome atlas model msp_0172, a genome-scale metabolic model of Ruthenibacterium lactatiformans (metagenomic species pangenome msp_0172). It holds 43 reactions.
The model file names no subsystems; reactions are grouped by the subsystem or pathway that their identifiers have in BiGG, VMH, KEGG or MetaCyc, so a group may be only a fragment of its pathway.

1. Acetyl-CoA:carbon-dioxide ligase (ADP-forming), EC 6.4.1.2
   ATP + Acetyl-CoA + H2CO3 ⇌ ADP + Phosphate + H+ + Malonyl-CoA  (cytosol)

2. Palmitate:CoA ligase (AMP-forming), EC 6.2.1.3
   ATP + CoA + H+ + Palmitate → PPi + AMP + Palmitoyl-CoA  (cytosol)

3. (3R)-3-Hydroxybutanoyl-[acyl-carrier-protein] hydro-lyase, EC 4.2.1.58
   (R)-3-Hydroxybutanoyl-[acyl-carrier protein] ⇌ H2O + But-2-enoyl-[acyl-carrier protein]  (cytosol)

4. Butyryl-[acyl-carrier protein]:malonyl-CoA, EC 1.3.1.9, 2.3.1.86
   NADH + H+ + But-2-enoyl-[acyl-carrier protein] → NAD + Butyryl-ACP  (cytosol)

5. butyryl-[acyl-carrier protein]:malonyl-[acyl-carrier-protein], EC 2.3.1.41, 2.3.1.85, 2.3.1.86, 2.3.1.179, 2.3.1.180
   H+ + Butyryl-ACP + Malonyl-acyl-carrierprotein- → CO2 + 3-Oxohexanoyl-[acp] + ACP  (cytosol)

6. (3R)-3-Hydroxyhexanoyl-[acyl-carrier-protein]:NADP+ oxidoreductase, EC 1.1.1.100, 2.3.1.85, 2.3.1.86
   NADPH + H+ + 3-Oxohexanoyl-[acp] → NADP + D-3-Hydroxyhexanoyl-[acp]  (cytosol)

7. (3R)-3-Hydroxybutanoyl-[acyl-carrier-protein] hydro-lyase, EC 2.3.1.85, 2.3.1.86, 4.2.1.58
   D-3-Hydroxyhexanoyl-[acp] ⇌ H2O + (2E)-Hexenoyl-[acp]  (cytosol)

8. Hexanoyl-[acyl-carrier protein]:malonyl-CoA, EC 1.3.1.9, 2.3.1.86
   NADH + H+ + (2E)-Hexenoyl-[acp] → NAD + Hexanoyl-ACP  (cytosol)

9. hexanoyl-[acyl-carrier protein]:malonyl-[acyl-carrier-protein], EC 2.3.1.41, 2.3.1.85, 2.3.1.86, 2.3.1.179, 2.3.1.180
   H+ + Hexanoyl-ACP + Malonyl-acyl-carrierprotein- → CO2 + 3-oxooctanoyl-acp + ACP  (cytosol)

10. (3R)-3-Hydroxyoctanoyl-[acyl-carrier-protein]:NADP+ oxidoreductase, EC 1.1.1.100, 2.3.1.85, 2.3.1.86
   NADPH + H+ + 3-oxooctanoyl-acp → NADP + (R)-3-Hydroxyoctanoyl-[acyl-carrier protein]  (cytosol)

11. (3R)-3-Hydroxybutanoyl-[acyl-carrier-protein] hydro-lyase, EC 2.3.1.85, 2.3.1.86, 4.2.1.58, 4.2.1.59, 4.2.1.61
   (R)-3-Hydroxyoctanoyl-[acyl-carrier protein] ⇌ H2O + (2E)-Octenoyl-[acp]  (cytosol)

12. Octanoyl-[acyl-carrier protein]:malonyl-CoA, EC 1.3.1.9, 2.3.1.86
   NADH + H+ + (2E)-Octenoyl-[acp] → NAD + Octanoyl-ACP  (cytosol)

13. Octanoyl-[acyl-carrier protein]:malonyl-[acyl-carrier-protein], EC 2.3.1.41, 2.3.1.85, 2.3.1.86, 2.3.1.179, 2.3.1.180
   H+ + Octanoyl-ACP + Malonyl-acyl-carrierprotein- → CO2 + 3-oxodecanoyl-acp + ACP  (cytosol)

14. (3R)-3-Hydroxydecanoyl-[acyl-carrier-protein]:NADP+ oxidoreductase, EC 1.1.1.100, 2.3.1.85, 2.3.1.86
   NADPH + H+ + 3-oxodecanoyl-acp → NADP + (R)-3-Hydroxydecanoyl-[acyl-carrier protein]  (cytosol)

15. (3R)-3-Hydroxybutanoyl-[acyl-carrier-protein] hydro-lyase, EC 2.3.1.85, 2.3.1.86, 4.2.1.58, 4.2.1.60, 4.2.1.61
   (R)-3-Hydroxydecanoyl-[acyl-carrier protein] ⇌ H2O + (2E)-Decenoyl-[acp]  (cytosol)

16. Decanoyl-[acyl-carrier protein]:malonyl-CoA, EC 1.3.1.9, 2.3.1.86
   NADH + H+ + (2E)-Decenoyl-[acp] → NAD + Decanoyl-ACP  (cytosol)

17. Decanoyl-[acyl-carrier protein]:malonyl-[acyl-carrier-protein], EC 2.3.1.41, 2.3.1.85, 2.3.1.86, 2.3.1.179, 2.3.1.180
   H+ + Decanoyl-ACP + Malonyl-acyl-carrierprotein- → CO2 + 3-oxododecanoyl-acp + ACP  (cytosol)

18. (3R)-3-Hydroxydodecanoyl-[acyl-carrier-protein]:NADP+ oxidoreductase, EC 1.1.1.100, 2.3.1.85, 2.3.1.86
   NADPH + H+ + 3-oxododecanoyl-acp → NADP + D-3-Hydroxydodecanoyl-[acp]  (cytosol)

19. (3R)-3-Hydroxybutanoyl-[acyl-carrier-protein] hydro-lyase, EC 2.3.1.85, 2.3.1.86, 4.2.1.58, 4.2.1.60, 4.2.1.61
   D-3-Hydroxydodecanoyl-[acp] ⇌ H2O + (2E)-Dodecenoyl-[acp]  (cytosol)

20. Dodecanoyl-[acyl-carrier protein]:malonyl-CoA, EC 1.3.1.9, 2.3.1.86
   NADH + H+ + (2E)-Dodecenoyl-[acp] → NAD + Dodecanoyl-ACP  (cytosol)

21. dodecanoyl-[acyl-carrier-protein]:malonyl-[acyl-carrier-protein], EC 2.3.1.41, 2.3.1.85, 2.3.1.86, 2.3.1.179, 2.3.1.180
   H+ + Dodecanoyl-ACP + Malonyl-acyl-carrierprotein- → CO2 + 3-oxotetradecanoyl-acp + ACP  (cytosol)

22. (3R)-3-Hydroxytetradecanoyl-[acyl-carrier-protein]:NADP+, EC 1.1.1.100, 2.3.1.85, 2.3.1.86
   NADPH + H+ + 3-oxotetradecanoyl-acp → NADP + HMA  (cytosol)

23. (3R)-3-Hydroxypalmitoyl-[acyl-carrier-protein] hydro-lyase, EC 2.3.1.85, 2.3.1.86, 4.2.1.61
   HMA ⇌ H2O + (2E)-Tetradecenoyl-[acp]  (cytosol)

24. Tetradecanoyl-[acyl-carrier protein]:malonyl-CoA, EC 1.3.1.9, 2.3.1.86
   NADH + H+ + (2E)-Tetradecenoyl-[acp] → NAD + Myristoyl-ACP  (cytosol)

25. Tetradecanoyl-[acyl-carrier protein]:malonyl-[acyl-carrier-protein], EC 2.3.1.41, 2.3.1.85, 2.3.1.86, 2.3.1.179, 2.3.1.180
   H+ + Myristoyl-ACP + Malonyl-acyl-carrierprotein- → CO2 + 3-oxohexadecanoyl-acp + ACP  (cytosol)

26. (3R)-3-Hydroxypalmitoyl-[acyl-carrier-protein]:NADP+ oxidoreductase, EC 1.1.1.100, 2.3.1.85, 2.3.1.86
   NADPH + H+ + 3-oxohexadecanoyl-acp → NADP + R-3-hydroxypalmitoyl-acyl-carrierprotein-  (cytosol)

27. (3R)-3-Hydroxypalmitoyl-[acyl-carrier-protein] hydro-lyase, EC 2.3.1.85, 2.3.1.86, 4.2.1.61
   R-3-hydroxypalmitoyl-acyl-carrierprotein- ⇌ H2O + (2E)-Hexadecenoyl-[acp]  (cytosol)

28. Hexadecanoyl-[acyl-carrier protein]:malonyl-CoA, EC 1.3.1.9, 2.3.1.86
   NADH + H+ + (2E)-Hexadecenoyl-[acp] → NAD + hexadecanoyl-acp  (cytosol)

29. Hexadecanoyl-[acyl-carrier protein:malonyl-CoA, EC 1.3.1.10, 2.3.1.85
   NADPH + H+ + (2E)-Hexadecenoyl-[acp] → NADP + hexadecanoyl-acp  (cytosol)

30. Tetradecanoyl-[acyl-carrier protein]:malonyl-CoA, EC 1.3.1.10, 2.3.1.85
   NADPH + H+ + (2E)-Tetradecenoyl-[acp] → NADP + Myristoyl-ACP  (cytosol)

31. Dodecanoyl-[acyl-carrier-protein] hydrolase, EC 3.1.2.21, 3.1.2.14
   H2O + Dodecanoyl-ACP → H+ + ddca + ACP  (cytosol)

32. Dodecanoyl-[acyl-carrier protein]: malonyl-CoA, EC 1.3.1.10, 2.3.1.85
   NADPH + H+ + (2E)-Dodecenoyl-[acp] → NADP + Dodecanoyl-ACP  (cytosol)

33. fatty-acyl-ACP hydrolase, EC 3.1.2.14, 3.1.2.-
   H2O + Decanoyl-ACP → H+ + Decanoate + ACP  (cytosol)

34. Decanoyl-[acyl-carrier protein]:malonyl-CoA, EC 1.3.1.10, 2.3.1.85
   NADPH + H+ + (2E)-Decenoyl-[acp] → NADP + Decanoyl-ACP  (cytosol)

35. fatty-acyl-ACP hydrolase, EC 3.1.2.14, 3.1.2.-
   H2O + Octanoyl-ACP → H+ + octanoate + ACP  (cytosol)

36. Octanoyl-[acyl-carrier protein]:malonyl-CoA, EC 1.3.1.10, 2.3.1.85
   NADPH + H+ + (2E)-Octenoyl-[acp] → NADP + Octanoyl-ACP  (cytosol)

37. Hexanoyl-[acyl-carrier protein]:oxoacyl- and enoyl-reducing and, EC 1.3.1.10, 2.3.1.85
   NADPH + H+ + (2E)-Hexenoyl-[acp] → NADP + Hexanoyl-ACP  (cytosol)

38. Butyryl-[acyl-carrier protein]:malonyl-CoA, EC 1.3.1.10
   NADPH + H+ + But-2-enoyl-[acyl-carrier protein] → NADP + Butyryl-ACP  (cytosol)

39. (3R)-3-Hydroxybutanoyl-[acyl-carrier protein]:NADP+ oxidoreductase, EC 1.1.1.100, 2.3.1.85, 2.3.1.86
   NADP + (R)-3-Hydroxybutanoyl-[acyl-carrier protein] ⇌ NADPH + H+ + Acetoacetyl-ACP  (cytosol)

40. Acyl-[acyl-carrier-protein]:malonyl-[acyl-carrier-protein], EC 2.3.1.41, 2.3.1.85, 2.3.1.86, 2.3.1.179, 2.3.1.180
   H+ + Malonyl-acyl-carrierprotein- + Acetyl-ACP → CO2 + Acetoacetyl-ACP + ACP  (cytosol)

41. 3oxoacyl-acp reductase (c18:0), EC 1.1.1.100
   NADPH + H+ + 3-Oxostearoyl-[acp] → NADP + 3-Hydroxystearoyl-[acp]  (cytosol)

42. 3hydroxyacyl-acp dehydratase (c18:0), EC 4.2.1.-
   H2O + (2E)-Octadecenoyl-[acp] → 3-Hydroxystearoyl-[acp]  (cytosol)

43. rxn07579, EC 1.3.1.-
   NADH + H+ + (2E)-Octadecenoyl-[acp] → NAD + Stearoyl-[acyl-carrier protein]  (cytosol)